# beta-Lactam resistance - Shewanella sp. W3-18-1
KEGG pathway shw01501
Organism: Shewanella sp. W3-18-1 (Prokaryotes > Bacteria > other Gammaproteobacteria > Shewanella)
Derived from the reference map by orthology, which does not show that the pathway is active here.
Class: Human Diseases > Drug resistance: antimicrobial

The beta-lactam antibiotics are the most widely used group of antibiotics, which exert their effect by interfering with the structural crosslinking of peptidoglycans in bacterial cell walls. Over the past decades, a rapid increase in the number of beta-lactam-resistant clinical isolates is observed. Bacterial resistance to beta-lactam antibiotics can be achieved by any of the following strategies: producing inactivating enzymes called beta-lactamases, altering the beta-lactam targets of penicillin-binding proteins (PBPs), reducing transport of beta-lactams into the periplasmic space via changes in porins, and using the mechanisms for exclusion of beta-lactams by way of efflux pumps. Resistance may result from intrinsic properties of organisms, through gene mutations, and through plasmid- and transposon-specified genes.

Interactions and regulation (reference wiring, genes placed by orthology)
  Sputw3181_4070 [adeS] indirectly activates Sputw3181_4068 [adeA] and Sputw3181_4067 [adeB].
  Sputw3181_1984 [ampC] inhibits beta-Lactam antibiotics.
  beta-Lactam antibiotics inhibits Sputw3181_3855 [mrcA], Sputw3181_1034 [mrdA], Sputw3181_0384 [ftsI] and the complex of Sputw3181_3974 [acrB]/Sputw3181_2320 [acrB]/Sputw3181_4067 [adeB] + Sputw3181_3975 [acrA] group (Sputw3181_3975 [acrA], Sputw3181_2321 [acrA], Sputw3181_0686 [acrA], Sputw3181_1226 [acrA], Sputw3181_1733 [acrA], Sputw3181_4068 [adeA]) + Sputw3181_3407 [tolC]/Sputw3181_1131 [oprM].
  beta-Lactam antibiotics indirectly activates Sputw3181_3354 [ampG].
  Sputw3181_3354 [ampG] indirectly activates Sputw3181_1839 [nagZ].
  Sputw3181_0786 [oxa] inhibits beta-Lactam antibiotics.
  Sputw3181_4069 [adeR] indirectly activates Sputw3181_4068 [adeA] and Sputw3181_4067 [adeB].

Genes
  Sputw3181_3354: major facilitator superfamily MFS_1 [K08218]
  Sputw3181_1839: glycoside hydrolase, family 3 domain protein [K01207; EC 3.2.1.52]
  Sputw3181_1984: beta-lactamase [K01467; EC 3.5.2.6]
  Sputw3181_3975: efflux transporter, RND family, MFP subunit [K03585]
  Sputw3181_2321: efflux transporter, RND family, MFP subunit [K03585]
  Sputw3181_0686: efflux transporter, RND family, MFP subunit [K03585]
  Sputw3181_1226: efflux transporter, RND family, MFP subunit [K03585]
  Sputw3181_1733: efflux transporter, RND family, MFP subunit [K03585]
  Sputw3181_3974: transporter, hydrophobe/amphiphile efflux-1 (HAE1) family [K18138]
  Sputw3181_2320: acriflavin resistance protein [K18138]
  Sputw3181_1131: RND efflux system, outer membrane lipoprotein, NodT family [K18139]
  Sputw3181_4070: integral membrane sensor signal transduction histidine kinase [K18143; EC 2.7.13.3]
  Sputw3181_4069: two component transcriptional regulator, winged helix family [K18144]
  Sputw3181_4068: efflux transporter, RND family, MFP subunit [K18145]
  Sputw3181_4067: transporter, hydrophobe/amphiphile efflux-1 (HAE1) family [K18146]
  Sputw3181_3407: type I secretion outer membrane protein, TolC family [K12340]
  Sputw3181_3855: penicillin-binding protein, 1A family [K05366; EC 2.4.99.28, 3.4.16.4]
  Sputw3181_1034: peptidoglycan glycosyltransferase [K05515; EC 3.4.16.4]
  Sputw3181_0384: peptidoglycan synthetase FtsI [K03587; EC 3.4.16.4]
  Sputw3181_0786: Beta-lactamase [K17838; EC 3.5.2.6]

Modules complete in this genome
  Multidrug resistance, efflux pump AdeABC (M00649)
